Glycerolipid metabolism in Ligilactobacillus acidipiscis DSM 15836
Subsystem of Lactobacillus acidipiscis DSM 15836 (Tjmoutinho/Lactobacillus), a genome-scale metabolic model of Ligilactobacillus acidipiscis DSM 15836. It holds 5 reactions and 10 genes.
The model file names no subsystems; reactions are grouped by the subsystem or pathway that their identifiers have in BiGG, VMH, KEGG or MetaCyc, so a group may be only a fragment of its pathway.

- NAD + Glycerol <=> NADH + H+ + Glycerone in the cytosol. glycerol:NAD+ 2-oxidoreductase (EC 1.1.1.6), encoded by 1423716_._3_._peg_._1646 or 1423716_._3_._peg_._1646.
- ATP + Glycerol <=> ADP + H+ + Glycerol-3-phosphate in the cytosol. ATP:glycerol 3-phosphotransferase (EC 2.7.1.30), encoded by 1423716_._3_._peg_._1345 or 1423716_._3_._peg_._311.
- NAD + Glycerol <=> NADH + H+ + D-Glyceraldehyde in the cytosol. Glycerol:NAD+ oxidoreductase (EC 1.1.1.-, 1.1.1.1, 1.1.1.21), encoded by 1423716_._3_._peg_._2314 or 1423716_._3_._peg_._2474 or 1423716_._3_._peg_._850 or 1423716_._3_._peg_._851.
- H2O + NAD + D-Glyceraldehyde => NADH + 2 H+ + Glycerate in the cytosol. D-Glyceraldehyde:NAD+ oxidoreductase (EC 1.2.1.3), encoded by 1423716_._3_._peg_._221.
- NAD + 1,3-Propanediol <=> NADH + H+ + 3-Hydroxypropanal in the cytosol. propane-1,3-diol:NAD+ 1-oxidoreductase (EC 1.1.1.202), encoded by (1423716_._3_._peg_._959 or 1423716_._3_._peg_._960) or (1423716_._3_._peg_._959 or 1423716_._3_._peg_._960).